A KEGG organism pathway
Organism: Brevibacterium koreense (Prokaryotes > Bacteria > Actinomycetota > Brevibacterium)
The steps and any description are KEGG's general ones. This genome's genes are matched to them by orthology.

Reaction sequence 1:
1) D-Fructose 6-phosphate => D-Glucosamine 6-phosphate. L-Glutamine + D-Fructose 6-phosphate <=> L-Glutamate + D-Glucosamine 6-phosphate (R00768, EC 2.6.1.16). Catalysed by glutamine---fructose-6-phosphate transaminase (isomerizing): glmS (AAFP32_12360).
2) D-Glucosamine 6-phosphate => alpha-D-Glucosamine 1-phosphate. alpha-D-Glucosamine 1-phosphate <=> D-Glucosamine 6-phosphate (R02060, EC 5.4.2.10). Catalysed by phosphoglucosamine mutase: glmM (AAFP32_12380).
3) alpha-D-Glucosamine 1-phosphate => N-Acetyl-alpha-D-glucosamine 1-phosphate. Acetyl-CoA + alpha-D-Glucosamine 1-phosphate <=> CoA + N-Acetyl-alpha-D-glucosamine 1-phosphate (R05332, EC 2.3.1.157). Catalysed by bifunctional UDP-N-acetylglucosamine pyrophosphorylase / glucosamine-1-phosphate N-acetyltransferase: glmU (AAFP32_05190).
4) N-Acetyl-alpha-D-glucosamine 1-phosphate => UDP-N-acetyl-alpha-D-glucosamine. UTP + N-Acetyl-alpha-D-glucosamine 1-phosphate <=> Diphosphate + UDP-N-acetyl-alpha-D-glucosamine (R00416, EC 2.7.7.23). Catalysed by bifunctional UDP-N-acetylglucosamine pyrophosphorylase / glucosamine-1-phosphate N-acetyltransferase: glmU.
5) UDP-N-acetyl-alpha-D-glucosamine => UDP-N-acetyl-3-(1-carboxyvinyl)-D-glucosamine. Phosphoenolpyruvate + UDP-N-acetyl-alpha-D-glucosamine <=> UDP-N-acetyl-3-(1-carboxyvinyl)-D-glucosamine + Orthophosphate (R00660, EC 2.5.1.7). Catalysed by UDP-N-acetylglucosamine 1-carboxyvinyltransferase: murA (AAFP32_07225), murA (AAFP32_10965).
6) UDP-N-acetyl-3-(1-carboxyvinyl)-D-glucosamine => UDP-N-acetylmuramate. UDP-N-acetylmuramate + NAD+ <=> UDP-N-acetyl-3-(1-carboxyvinyl)-D-glucosamine + NADH + H+ (R03191, EC 1.3.1.98). Catalysed by UDP-N-acetylmuramate dehydrogenase: AAFP32_04645. Alternatively: UDP-N-acetylmuramate + NADP+ <=> UDP-N-acetyl-3-(1-carboxyvinyl)-D-glucosamine + NADPH + H+ (R03192, EC 1.3.1.98). Catalysed by UDP-N-acetylmuramate dehydrogenase: AAFP32_04645.

Reaction sequence 2:
1) alpha-D-Glucose => alpha-D-Glucose 6-phosphate. Polyphosphate + alpha-D-Glucose <=> Polyphosphate + alpha-D-Glucose 6-phosphate (R02189, EC 2.7.1.63). Catalysed by polyphosphate glucokinase: ppgK (AAFP32_07950).
2) alpha-D-Glucose 6-phosphate => D-Glucose 1-phosphate. D-Glucose 1-phosphate <=> alpha-D-Glucose 6-phosphate (R00959, EC 5.4.2.2). Catalysed by phosphoglucomutase: pgm (AAFP32_01625).
3) D-Glucose 1-phosphate => UDP-glucose. UTP + D-Glucose 1-phosphate <=> Diphosphate + UDP-glucose (R00289, EC 2.7.7.9). Catalysed by UTP--glucose-1-phosphate uridylyltransferase: galU (AAFP32_01715), galU (AAFP32_13550).

Reaction sequence 3:
1) D-Fructose 6-phosphate <=> D-Mannose 6-phosphate. D-Mannose 6-phosphate <=> D-Fructose 6-phosphate (R00772, EC 5.3.1.8). Catalysed by mannose-6-phosphate isomerase: manA (AAFP32_05985).
2) D-Mannose 6-phosphate <=> D-Mannose 1-phosphate (R01818, EC 5.4.2.8). Catalysed by phosphomannomutase: manB (AAFP32_06035), AAFP32_12165.
3) D-Mannose 1-phosphate => GDP-mannose. GTP + D-Mannose 1-phosphate <=> Diphosphate + GDP-mannose (R00885, EC 2.7.7.13). Catalysed by mannose-1-phosphate guanylyltransferase: AAFP32_11630.

Reaction sequence 4:
1) UDP-N-acetyl-alpha-D-glucosamine <=> UDP-N-acetyl-D-mannosamine (R00420, EC 5.1.3.14). Catalysed by UDP-N-acetylglucosamine 2-epimerase (non-hydrolysing): wecB (AAFP32_01725).
2) UDP-N-acetyl-D-mannosamine => UDP-N-acetyl-D-mannosaminouronate. UDP-N-acetyl-D-mannosamine + 2 NAD+ + H2O <=> UDP-N-acetyl-D-mannosaminouronate + 2 NADH + 2 H+ (R03317, EC 1.1.1.336). Catalysed by UDP-N-acetyl-D-mannosaminuronic acid dehydrogenase: wecC (AAFP32_01720).

Further reactions:
* N-Acetyl-D-mannosamine 6-phosphate => N-Acetylneuraminate 9-phosphate. N-Acetylneuraminate 9-phosphate + Orthophosphate <=> N-Acetyl-D-mannosamine 6-phosphate + Phosphoenolpyruvate + H2O (R04435, EC 2.5.1.56). Catalysed by N-acetylneuraminate synthase: AAFP32_12755.
* 1,6-Anhydro-N-acetyl-beta-muramate => N-Acetylmuramic acid 6-phosphate. ATP + 1,6-Anhydro-N-acetyl-beta-muramate + H2O <=> ADP + N-Acetylmuramic acid 6-phosphate (R12755, EC 2.7.1.170). Catalysed by anhydro-N-acetylmuramic acid kinase: AAFP32_14265.
* N-Acetyl-D-mannosamine => N-Acetylneuraminate. N-Acetylneuraminate + Orthophosphate <=> N-Acetyl-D-mannosamine + Phosphoenolpyruvate + H2O (R01804, EC 2.5.1.56). Catalysed by N-acetylneuraminate synthase: AAFP32_12755.
* UDP-glucose => UDP-glucuronate. UDP-glucose + H2O + 2 NAD+ <=> UDP-glucuronate + 2 NADH + 2 H+ (R00286, EC 1.1.1.22). Catalysed by UDPglucose 6-dehydrogenase: AAFP32_09255.
* UDP-glucose <=> UDP-alpha-D-galactose (R00291, EC 5.1.3.2). Catalysed by UDP-glucose 4-epimerase: galE (AAFP32_12825).
* alpha-D-Glucose 6-phosphate <=> D-Fructose 6-phosphate (R13199, EC 5.3.1.9). Catalysed by glucose-6-phosphate isomerase: AAFP32_08680.
* D-Fructose => D-Fructose 6-phosphate. ATP + D-Fructose <=> ADP + D-Fructose 6-phosphate (R00760, EC 2.7.1.4). Catalysed by fructokinase: AAFP32_06425.

The pathway described above: Biosynthesis of nucleotide sugars - Brevibacterium koreense
KEGG pathway bkr01250
Class: Pathway map

Modules complete in this genome:
* UDP-Glc biosynthesis, Glc => UDP-Glc (M00549)
* UDP-GlcNAc biosynthesis, prokaryotes, Fru-6P => UDP-GlcNAc (M00909)
* UDP-MurNAc biosynthesis, Fru-6P => UDP-MurNAc (M00995)
* UDP-ManNAcA biosynthesis, UDP-GlcNAc => UDP-ManNAcA (M01014)
* GDP-Man biosynthesis, Fru-6P => GDP-Man (M01000)
